Path2Models BMID000000141840: Synthesis and degradation of ketone bodies
Organism: Thermofilum pendens (strain Hrk 5)
2 reactions and 2 genes.
The model assigns no subsystems; reactions are grouped by the KEGG pathway of their KEGG reaction, so a group may be only a fragment of its pathway. Arrows are two-way because the pipeline did not curate directions.

1. acetyl-CoA:acetoacetyl-CoA C-acetyltransferase (thioester-hydrolysing, carboxymethyl-forming), EC 2.3.3.10, 4.1.3.5
   H(+) + CoA + (3S)-3-hydroxy-3-methylglutaryl-CoA(5-) ⇌ acetoacetyl-CoA(4-) + H2O + acetyl-CoA(4-)  (intracellular)
   Genes: TPEN_RS03955 [Tpen_0764]
   KEGG R01978

2. Acetyl-CoA:acetyl-CoA C-acetyltransferase, EC 2.3.1.16, 2.3.1.9
   CoA + acetoacetyl-CoA(4-) ⇌ 2 acetyl-CoA(4-)  (intracellular)
   Genes: TPEN_RS03960 [Tpen_0765]
   KEGG R00238

Genes: TPEN_RS03960, TPEN_RS03955